Aminoacyl-tRNA biosynthesis in Yarrowia lipolytica
Subsystem of Genome-scale model of Yarrowia lipolytica W29 (yhong075-sketch/iyali26_gem), a genome-scale metabolic model of Yarrowia lipolytica. It holds 26 reactions and 27 genes.

1. alanyl-tRNA synthetase (R129), EC 6.1.1.7
   L-alanine + ATP + tRNA(Ala) => AMP + diphosphate + Ala-tRNA(Ala)  (cytoplasm)
   Genes: YALI1_B05571g [YALI1B05571g]
   MetaNetX MNXR115678

2. arginyl-tRNA synthetase (R154), EC 6.1.1.19
   ATP + L-arginine + tRNA(Arg) => AMP + diphosphate + Arg-tRNA(Arg)  (cytoplasm)
   Genes: YALI1_E21345g [YALI1E21345g]
   MetaNetX MNXR153017

3. arginyl-tRNA synthetase (R155), EC 6.1.1.19
   ATP + L-arginine + tRNA(Arg), mitchondrial => AMP + diphosphate + Arg-tRNA(Arg)  (mitochondria)
   Genes: YALI1_E21345g [YALI1E21345g]
   MetaNetX MNXR153017

4. Asparaginyl-tRNA synthetase (R157), EC 6.1.1.22
   ATP + L-asparagine + tRNA(Asn) => AMP + diphosphate + Asn-tRNA(Asn)  (cytoplasm)
   Genes: YALI1_E05907g [YALI1E05907g]
   MetaNetX MNXR153027

5. asparaginyl-tRNA synthetase, miotchondrial (R158), EC 6.1.1.22
   ATP + L-asparagine + tRNA(Asn), mitchondrial => AMP + diphosphate + Asn-tRNA(Asn)  (mitochondria)
   Genes: YALI1_E05833g [YALI1E05833g]
   MetaNetX MNXR153029

6. Aspartyl-tRNA synthetase (R165), EC 6.1.1.12
   ATP + L-aspartate + tRNA(Asp) => AMP + diphosphate + Asp-tRNA(Asp)  (cytoplasm)
   Genes: YALI1_D28087g [YALI1D28087g]
   MetaNetX MNXR115727

7. Aspartyl-tRNA synthetase (R166), EC 6.1.1.12, 6.1.1.23
   ATP + L-aspartate + tRNA(Asp), mitchondrial => AMP + diphosphate + Asp-tRNA(Asp)  (mitochondria)
   Genes: YALI1_F33819g [YALI1F33819g]
   MetaNetX MNXR115727

8. cysteinyl-tRNA synthetase (R248), EC 6.1.1.16
   ATP + L-cysteine + tRNA(Cys) => AMP + diphosphate + Cys-tRNA(Cys)  (cytoplasm)
   Genes: YALI1_D18577g [YALI1D18577g]
   MetaNetX MNXR153294

9. glutaminyl-tRNA synthetase (R336), EC 6.1.1.18
   L-glutamine + ATP + tRNA(Gln) => AMP + diphosphate + Gln-tRNA(Gln)  (cytoplasm)
   Genes: YALI1_C04882g [YALI1C04882g]
   MetaNetX MNXR137259

10. glutamyl-tRNA synthetase (R337), EC 6.1.1.17
   L-glutamate + ATP + tRNA(Glu) => AMP + diphosphate + Glu-tRNA(Glu)  (cytoplasm)
   Genes: YALI1_E33633g [YALI1E33633g]
   MetaNetX MNXR145080

11. glutamyl-tRNA synthetase (R338), EC 6.1.1.17
   L-glutamate + ATP + tRNA(Glu), mitchondrial => AMP + diphosphate + Glu-tRNA(Glu)  (mitochondria)
   Genes: YALI1_E21230g [YALI1E21230g]
   MetaNetX MNXR145080

12. glycyl-tRNA synthetase (R368), EC 6.1.1.14
   ATP + L-glycine + tRNA(Gly) => AMP + diphosphate + Gly-tRNA(Gly)  (cytoplasm)
   Genes: YALI1_E17574g [YALI1E17574g]
   MetaNetX MNXR145096

13. histidyl-tRNA synthetase (R392), EC 6.1.1.21
   ATP + L-histidine + tRNA(His) => AMP + diphosphate + His-tRNA(His)  (cytoplasm)
   Genes: YALI1_E16068g [YALI1E16068g]
   MetaNetX MNXR115961

14. histidyl-tRNA synthetase (R393), EC 6.1.1.21
   ATP + L-histidine + tRNA(His), mitchondrial => AMP + diphosphate + His-tRNA(His)  (mitochondria)
   Genes: YALI1_E16068g [YALI1E16068g]
   MetaNetX MNXR115961

15. lysyl-tRNA synthetase (R531), EC 6.1.1.6
   ATP + L-lysine + tRNA(Lys) => AMP + diphosphate + Lys-tRNA(Lys)  (cytoplasm)
   Genes: YALI1_F21769g [YALI1F21769g]
   MetaNetX MNXR145482

16. lysyl-tRNA synthetase (R532), EC 6.1.1.6
   ATP + L-lysine + tRNA(Lys), mitchondrial => AMP + diphosphate + Lys-tRNA(Lys)  (mitochondria)
   Genes: YALI1_D30570g [YALI1D30570g]
   MetaNetX MNXR145482

17. methionyl-tRNA synthetase (R547), EC 6.1.1.10
   L-methionine + ATP + tRNA(Met) => AMP + diphosphate + Met-tRNA(Met)  (cytoplasm)
   Genes: YALI1_F37354g [YALI1F37354g]
   MetaNetX MNXR145597

18. methionyl-tRNA synthetase (R548), EC 6.1.1.10
   ATP + L-methionine + tRNA(Met), mitchondrial => AMP + diphosphate + Met-tRNA(Met)  (mitochondria)
   Genes: YALI1_D04566g [YALI1D04566g]
   MetaNetX MNXR145597

19. phenylalanyl-tRNA synthetase (R625), EC 6.1.1.20
   ATP + L-phenylalanine + tRNA(Phe) => AMP + diphosphate + Phe-tRNA(Phe)  (cytoplasm)
   Genes: COBRAProtein554 [YALI1E27144g] and YALI1_D20473g [YALI1D20473g]
   MetaNetX MNXR145998

20. phenylalanyl-tRNA synthetase (R626), EC 6.1.1.20
   ATP + L-phenylalanine + tRNA(Phe), mitchondrial => AMP + diphosphate + Phe-tRNA(Phe)  (mitochondria)
   Genes: YALI1_C25782g [YALI1C25782g]
   MetaNetX MNXR145998

21. prolyl-tRNA synthetase (R673), EC 6.1.1.15
   ATP + L-proline + tRNA(Pro) => H+_p+1 + AMP + diphosphate + Pro-tRNA(Pro)  (cytoplasm)
   Genes: YALI1_D19110g [YALI1D19110g] or YALI1_E05929g [YALI1E05929g]
   MetaNetX MNXR146134

22. seryl-tRNA synthetase (R723), EC 6.1.1.11
   ATP + L-serine + tRNA(Ser) => AMP + diphosphate + Ser-tRNA(Ser)  (cytoplasm)
   Genes: YALI1_B07957g [YALI1B07957g] or YALI1_F03908g [YALI1F03908g]
   MetaNetX MNXR123879

23. threonyl-tRNA synthetase (R759), EC 6.1.1.3
   ATP + L-threonine + tRNA(Thr) => AMP + diphosphate + Thr-tRNA(Thr)  (cytoplasm)
   Genes: COBRAProtein641 [YALI1A09121g] or YALI1_F14882g [YALI1F14882g]
   MetaNetX MNXR146545

24. threonyl-tRNA synthetase (R760), EC 6.1.1.3
   ATP + L-threonine + tRNA(Thr), mitchondrial => AMP + diphosphate + Thr-tRNA(Thr)  (mitochondria)
   Genes: COBRAProtein641 [YALI1A09121g] or YALI1_F14882g [YALI1F14882g]
   MetaNetX MNXR146545

25. tyrosyl-tRNA synthetase (R775), EC 6.1.1.1
   ATP + L-tyrosine + tRNA(Tyr) => AMP + diphosphate + Tyr-tRNA(Tyr)  (cytoplasm)
   Genes: YALI1_C21487g [YALI1C21487g]
   MetaNetX MNXR146615

26. tyrosyl-tRNA synthetase (R776), EC 6.1.1.1
   ATP + L-tyrosine + tRNA(Tyr), mitchondrial => AMP + diphosphate + Tyr-tRNA(Tyr)  (mitochondria)
   Genes: YALI1_E34408g [YALI1E34408g]
   MetaNetX MNXR146615